One subsystem of Path2Models BMID000000141838, a genome-scale metabolic model of Geodermatophilus obscurus (strain ATCC 25078 / DSM 43160 / JCM 3152 / G-20): 16 reactions and 31 genes.
The model assigns no subsystems; reactions are grouped by the KEGG pathway of their KEGG reaction, so a group may be only a fragment of its pathway. Arrows are two-way because the pipeline did not curate directions.

1. ATP:L-aspartate 4-phosphotransferase, EC 2.7.2.4
   ATP + L-aspartate(1-) <=> 4-phosphonato-L-aspartic acid(2-) + ADP  (intracellular)
   Genes: Gobs_0504 or MetaCyc_GI00_185_MONOMER or MetaCyc_GI00_515_MONOMER
   KEGG R00480

2. L-Aspartate-4-semialdehyde:NADP+ oxidoreductase (phosphorylating), EC 1.2.1.11
   H(+) + 4-phosphonato-L-aspartic acid(2-) + NADPH <=> L-aspartate 4-semialdehyde + NADP(+) + phosphate  (intracellular)
   Genes: Gobs_0505 or MetaCyc_GI00_516_MONOMER
   KEGG R02291

3. L-Homoserine:NAD+ oxidoreductase, EC 1.1.1.3
   H(+) + NADH(2-) + L-aspartate 4-semialdehyde <=> L-homoserine zwitterion + NAD(+)  (intracellular)
   Genes: Gobs_4153
   KEGG R01773

4. L-homoserine:NADP+ oxidoreductase, EC 1.1.1.3
   H(+) + L-aspartate 4-semialdehyde + NADPH <=> L-homoserine zwitterion + NADP(+)  (intracellular)
   Genes: Gobs_4153 or MetaCyc_GI00_4202_MONOMER
   KEGG R01775

5. 2,3,4,5-Tetrahydrodipicolinate:NADP+ oxidoreductase, EC 1.3.1.26
   H(+) + NADPH + (S)-2,3-dihydrodipicolinate <=> (S)-2,3,4,5-tetrahydrodipicolinate(2-) + NADP(+)  (intracellular)
   Genes: Gobs_3951
   KEGG R04199

6. 2,3,4,5-Tetrahydrodipicolinate:NAD+ oxidoreductase, EC 1.3.1.26
   H(+) + NADH(2-) + (S)-2,3-dihydrodipicolinate <=> (S)-2,3,4,5-tetrahydrodipicolinate(2-) + NAD(+)  (intracellular)
   Genes: Gobs_3951
   KEGG R04198

7. Succinyl-CoA:2,3,4,5-tetrahydropyridine-2,6-dicarboxylate N-succinyltransferase, EC 2.3.1.117
   H2O + (S)-2,3,4,5-tetrahydrodipicolinate(2-) + succinyl-CoA(5-) <=> CoA + L-2-succinylamino-6-oxoheptanedioate(3-)  (intracellular)
   Genes: Gobs_1092
   KEGG R04365

8. N-Succinyl-L-2,6-diaminoheptanedioate:2-oxoglutarate amino-transferase, EC 2.6.1.17
   L-2-succinylamino-6-oxoheptanedioate(3-) + L-glutamate <=> N-(3-carboxylatopropionyl)-LL-2,6-diaminopimelate(2-) + 2-oxoglutarate  (intracellular)
   Genes: Gobs_0047 or MetaCyc_GI00_1106_MONOMER
   KEGG R04475

9. N-Succinyl-LL-2,6-diaminoheptanedioate amidohydrolase, EC 3.5.1.18
   succinate(2-) + (2S,6S)-2,6-diaminopimelic acid dizwitterion <=> N-(3-carboxylatopropionyl)-LL-2,6-diaminopimelate(2-) + H2O  (intracellular)
   Genes: Gobs_1093 or Gobs_5037 or MetaCyc_GI00_1111_MONOMER
   KEGG R02734

10. R04336, EC 3.5.99.-
   H(+) + H2O + (S)-2,3,4,5-tetrahydrodipicolinate(2-) <=> (S)-2-amino-6-oxopimelate  (intracellular)
   KEGG R04336

11. L-aspartate-4-semialdehyde hydro-lyase [adding pyruvate and cyclizing; (2S,4S)-4-hydroxy-2,3,4,5-tetrahydrodipicolinate-forming], EC 4.3.3.-, 4.3.3.7
   pyruvate + L-aspartate 4-semialdehyde <=> H(+) + H2O + (4S)-4-hydroxy-2,3,4,5-tetrahydro-(2S)-dipicolinate  (intracellular)
   Genes: Gobs_2439 or Gobs_3779 or Gobs_3944 or MetaCyc_GI00_2467_MONOMER or MetaCyc_GI00_3822_MONOMER or MetaCyc_GI00_3987_MONOMER
   KEGG R10147

12. UDP-N-acetylmuramoyl-L-alanyl-D-glutamyl-meso-2,6-diaminoheptanedioate:D-alanyl-D-alanine ligase(ADP-forming), EC 6.3.2.10, 6.3.2.15
   H(+) + UDP-N-acetylmuramoyl-L-alanyl-D-glutamyl-6-carboxy-L-lysyl-D-alanyl-D-alanine + ADP + phosphate <=> UDP-N-acetylmuramoyl-L-alanyl-D-gamma-glutamyl-meso-2,6-diaminoheptanedioate(4-) + ATP + D-alanyl-D-alanine  (intracellular)
   Genes: Gobs_3266 or MetaCyc_GI00_3304_MONOMER
   KEGG R04617

13. UDP-N-acetylmuramoyl-L-alanyl-D-glutamate:(L)-meso-2,6-diaminoheptanedioate gamma-ligase (ADP-forming), EC 6.3.2.13
   H(+) + UDP-N-acetylmuramoyl-L-alanyl-D-gamma-glutamyl-meso-2,6-diaminoheptanedioate(4-) + ADP + phosphate <=> ATP + meso-2,6-diaminopimelic acid dizwitterion + UDP-N-acetylmuramoyl-L-alanyl-D-glutamate(4-)  (intracellular)
   Genes: Gobs_0492 or Gobs_3267 or MetaCyc_GI00_503_MONOMER or MetaCyc_GI00_3305_MONOMER
   KEGG R02788

14. LL-2,6-Diaminoheptanedioate 2-epimerase, EC 5.1.1.7
   (2S,6S)-2,6-diaminopimelic acid dizwitterion <=> meso-2,6-diaminopimelic acid dizwitterion  (intracellular)
   Genes: Gobs_3907 or MetaCyc_GI00_3950_MONOMER
   KEGG R02735

15. meso-2,6-diaminoheptanedioate carboxy-lyase (L-lysine-forming), EC 4.1.1.20
   H(+) + meso-2,6-diaminopimelic acid dizwitterion <=> CO(2) + L-lysinium(1+)  (intracellular)
   Genes: Gobs_4154 or MetaCyc_GI00_4203_MONOMER
   KEGG R00451

16. 2-Hydroxybutane-1,2,4-tricarboxylate hydro-lyase, EC 4.2.1.114, 4.2.1.36, 4.2.1.79
   H2O + but-1-ene-1,2,4-tricarboxylate <=> (2R)-homocitrate  (intracellular)
   Genes: Gobs_2080
   KEGG R03444

Subsystem: Lysine biosynthesis